One subsystem of Generated by homology with MetaCyc database (JunGeng/Microbiota-D3), a genome-scale metabolic model of Bifidobacterium pseudocatenulatum DSM 20438 = JCM 1200 = LMG 10505: 5 reactions and 5 genes.

reaction | equation | compartment | EC | gene rule | PMID
citrate synthase | acetyl-CoA + oxaloacetate + H2O -> citrate + CoA + H+ | system | 2.3.3.16, 2.3.3.1 | BBPC_RS02520 [WP_004219718.1] | -
citrate hydro-lyase;citrate dehydratase;citrate hydro-lyase (cis-aconitate-forming);aconitase;aconitate hydratase;Cytoplasmic aconitate hydratase | citrate <-> cis-aconitate + H2O | system | - | acnA [WP_004220504.1] | -
D-threo-isocitrate hydro-lyase (cis-aconitate-forming);aconitate hydratase;aconitase | cis-aconitate + H2O <-> D-threo-isocitrate | system | - | acnA [WP_004220504.1] | -
succinate dehydrogenase (ubiquinone);succinate:quinone oxidoreductase;succinate-ubiquinone reductase | succinate + UQ -> fumarate + UQH2 | system | 1.3.5.1 | BBPC_RS03360 [WP_004223754.1] | -
succinyl-CoA synthetase (ADP-forming);succinate-CoA ligase;Succinyl-CoA ligase;succinyl-CoA ligase | ATP + CoA + succinate <-> ADP + phosphate + succinyl-CoA | system | 6.2.1.5 | sucC [WP_004222178.1] or sucD [WP_022244812.1] | -

Genes: BBPC_RS02520, acnA, BBPC_RS03360, sucC, sucD

Subsystem: TCA cycle III (animals)